# Quorum sensing - Vibrio sp. B1Z05
KEGG pathway viq02024
Organism: Vibrio sp. B1Z05 (Prokaryotes > Bacteria > other Gammaproteobacteria > Vibrio)
The steps and any description are KEGG's general ones. This genome's genes are matched to them by orthology.
Only part of this genome's gene assignments is listed here.
Class: Cellular Processes > Cellular community - prokaryotes

Quorum sensing (QS) is a regulatory system that allows bacteria to share information about cell density and adjust gene expression accordingly. All QS bacteria produce and release chemical signal molecules called autoinducers (AIs) that increase in concentration as a function of cell density. The most commonly studied AIs belong to one of the following three categories: acylated homoserine lactones, also referred to as AI-1, used by Gram-negative bacteria; peptide signals, used by Gram-positive bacteria; and AI-2, used by both Gram-negative and Gram-positive bacteria. QS can be divided into at least 4 steps: production of AIs by the bacterial cell; release of AIs, either actively or passively, into the surrounding environment; recognition of AIs by specific receptors; and leading to changes in gene regulation once they exceed a threshold concentration. The processes controlled by QS include virulence, competence, conjugation, antibiotic production, motility, sporulation, and biofilm formation.

Genes
* secE (QV280_12180): preprotein translocase subunit SecE [K03073]
* secG (QV280_02545): preprotein translocase subunit SecG [K03075]
* secY (QV280_01185): preprotein translocase subunit SecY [K03076]
* yajC (QV280_02205): preprotein translocase subunit YajC [K03210]
* oppF (QV280_04210): oligopeptide transport system ATP-binding protein [K10823]
* crp (QV280_00980): CRP/FNR family transcriptional regulator, cyclic AMP receptor protein [K10914]
